umbelliferone biosynthesis in an organism or community that the file does not name
Subsystem of MAG4 (Sahak212/metabolic_models), a genome-scale metabolic model of an organism or community that the file does not name. It holds 6 reactions and 5 genes.

1. 4-Coumarate:CoA ligase (AMP-forming), EC 6.2.1.12
   ATP + CoA + 4-Coumarate => PPi + H+ + AMP + 4-Coumaroyl-CoA  (cytosol)
   Genes: contig_4_25535_27625

2. Caffeate:CoA ligase (AMP-forming), EC 6.2.1.12
   ATP + CoA + Caffeate => PPi + H+ + AMP + Caffeoyl-CoA  (cytosol)
   Genes: contig_4_25535_27625

3. Ferulate:CoA ligase (AMP-forming), EC 6.2.1.34
   ATP + CoA + Ferulate => PPi + H+ + AMP + Feruloyl-CoA  (cytosol)
   Genes: contig_1_38760_37165 or contig_2_708252_709658 or contig_2_866270_867724 or contig_3_343738_345120 or contig_4_25535_27625

4. Sinapate:CoA ligase (AMP-forming), EC 6.2.1.12
   ATP + CoA + Sinapate => PPi + H+ + AMP + Sinapoyl-CoA  (cytosol)
   Genes: contig_4_25535_27625

5. trans-Cinnamate:CoA ligase (AMP-forming), EC 6.2.1.12
   ATP + CoA + (E)-Cinnamate => PPi + H+ + AMP + Cinnamoyl-CoA  (cytosol)
   Genes: contig_4_25535_27625

6. 4-coumarate:CoA ligase (AMP-forming), EC 6.2.1.12
   ATP + CoA + 5-Hydroxyferulate => PPi + AMP + 5-Hydroxyferuloyl-CoA  (cytosol)
   Genes: contig_4_25535_27625